GCF_964241105.1 (pascalaldo/bigg_models_data): Nucleotides and nucleic acids
Organism: an organism or community that the file does not name
7 reactions and 3 genes.
The model file names no subsystems; reactions are grouped by the subsystem or pathway that their identifiers have in BiGG, VMH, KEGG or MetaCyc, so a group may be only a fragment of its pathway.

- ATP + Deoxycytidine → ADP + DCMP + H+ in the cytosol. Deoxycytidine kinase (EC 2.7.1.145, 2.7.1.213, 2.7.1.74), encoded by CLOINNGCF_964241105_02385.
- GTP + NAD+ → GDP + H+ + NADP+ in the cytosol. NAD kinase  GTP (EC 2.7.1.23), encoded by CLOINNGCF_964241105_09355.
- DATP + NAD+ → DADP + H+ + NADP+ in the cytosol. NAD kinase  dATP (EC 2.7.1.23), encoded by CLOINNGCF_964241105_09355.
- DGTP + NAD+ → DGDP + H+ + NADP+ in the cytosol. NAD kinase  dGTP (EC 2.7.1.23), encoded by CLOINNGCF_964241105_09355.
- DCTP + NAD+ → DCDP + H+ + NADP+ in the cytosol. NAD kinase  dCTP (EC 2.7.1.23), encoded by CLOINNGCF_964241105_09355.
- DTTP + NAD+ → DTDP + H+ + NADP+ in the cytosol. NAD kinase  dTTP (EC 2.7.1.23), encoded by CLOINNGCF_964241105_09355.
- ATP + 2-(Formamido)-N1-(5-phospho-D-ribosyl)acetamidine → ADP + 5-amino-1-(5-phospho-D-ribosyl)imidazole + H+ + Phosphate in the cytosol. Phosphoribosylaminoimidazole synthetase (EC 6.3.3.1), encoded by CLOINNGCF_964241105_09600.

Genes: CLOINNGCF_964241105_02385, CLOINNGCF_964241105_09355, CLOINNGCF_964241105_09600